Cell Wall/Membrane/Envelope Metabolism in an organism or community that the file does not name
Subsystem of SRR9274701.asm1 (Gibbons-Lab/2021_microbiome_course_data), a genome-scale metabolic model of an organism or community that the file does not name. It holds 3 reactions and 2 genes.
The model file names no subsystems; reactions are grouped by the subsystem or pathway that their identifiers have in BiGG, VMH, KEGG or MetaCyc, so a group may be only a fragment of its pathway.

reaction | equation | compartment | EC | gene rule | PMID
UDP-N-acetylglucosamine diphosphorylase | N-Acetyl-D-glucosamine 1-phosphate + UTP + H+ → Diphosphate + UDP-N-acetyl-D-glucosamine | cytosol | - | k141_22_11 | -
UDP-N-acetylglucosamine 1-carboxyvinyltransferase | Phosphoenolpyruvate + UDP-N-acetyl-D-glucosamine → Phosphate + UDP-N-acetyl-3-O-(1-carboxyvinyl)-D-glucosamine | cytosol | - | k141_13_24 | -
UDP-N-acetylglucosamine-N-acetylmuramyl-(pentapeptide)pyrophosphoryl-undecaprenol N-acetylglucosamine transferase | Undecaprenyl-diphospho-N-acetylmuramoyl-L-alanyl-gamma-D-glutamyl-L-lysyl-D-alanyl-D-alanine + UDP-N-acetyl-D-glucosamine ⇌ Undecaprenyl-diphospho-N-acetylmuramoyl-(N-acetylglucosamine)-L-alanyl-gamma-D-glutamyl-L-lysyl-D-alanyl-D-alanine + UDP + H+ | cytosol | - | - | -

Genes: k141_13_24, k141_22_11